AGORA2 Escherichia coli p0305293 9: Cell wall biosynthesis
Organism: Escherichia coli p0305293 9
36 reactions and 23 genes.

reaction | equation | compartment | EC | gene rule | PMID
Ethanolamine ammonia-lyase | Ethanolamine → Acetaldehyde + Ammonium | cytosol | 4.3.1.7 | ECP03052939_RS12970 or ECP03052939_RS12965 | -
glucosamine-1-phosphate N-acetyltransferase | Acetyl-CoA + D-Glucosamine 1-phosphate → N-Acetyl-D-glucosamine 1-phosphate + CoA + H+ | cytosol | 2.3.1.157 | 1116097.3.3843_5_4.peg | -
glutamine synthetase (uaaAgld) | ATP + Ammonium + Undecaprenyl-diphospho-N-acetylmuramoyl-(N-acetylglucosamine)-L-alanyl-D-glutamyl-L-lysyl-D-alanyl-D-alanine → ADP + H+ + phosphate + Undecaprenyl-diphospho-N-acetylmuramoyl-(N-acetylglucosamine)-L-alanyl-D-glutaminyl-L-lysyl-D-alanyl-D-alanine | cytosol | 6.3.1.2 | ECP03052939_RS20450 | -
3-hydroxybutyryl-CoA dehydrogenase | 3-hydroxyadipyl-CoA + NAD+ → 2 H+ + NADH + 3-Oxoadipyl-CoA | cytosol | 1.1.1.157 | - | -
Hexadecanoyl(palmitoyl)-glycerol-3-phosphate O-acyltransferase | Glycerol 3-phosphate + fa6coa,Iso-C16:0 CoA Isohexadecanoyl-CoA ⇌ 1-hexadecanoyl-sn-glycerol 3-phosphate + CoA | cytosol | - | ECP03052939_RS21400 or (ECP03052939_RS16375 and ECP03052939_RS05665) | -
phosphoglucosamine mutase | D-Glucosamine 1-phosphate ⇌ D-Glucosamine 6-phosphate | cytosol | 5.4.2.10 | 1116097.3.3294_3.peg | -
Stearoyl-glycerol-3-phosphate O-acyltransferase | Glycerol 3-phosphate + Stearoyl-CoA (n-C18:0CoA) → 1-octadecanoyl-sn-glycerol 3-phosphate + CoA | cytosol | - | ECP03052939_RS21400 or (ECP03052939_RS16375 and ECP03052939_RS05665) | -
Tetradecanoyl-CoA(myristoyl)-glycerol-3-phosphate O-acyltransferase | Glycerol 3-phosphate + Tetradecanoyl-CoA (n-C14:0CoA) ⇌ 1-tetradecanoyl-sn-glycerol 3-phosphate + CoA | cytosol | - | ECP03052939_RS21400 or (ECP03052939_RS16375 and ECP03052939_RS05665) | -
dTDP-4-amino-4,6-dideoxy-D-glucose transaminase | dTDP-4-dehydro-6-deoxy-alpha-D-glucose(2-) + L-glutamate → 2-Oxoglutarate + dTDP-4-amino-4,6-dideoxy-D-galactose | cytosol | 2.6.1.59 | ECP03052939_RS20050 | -
dTDP-4-amino-4,6-dideoxy-D-glucose acetyltransferase | Acetyl-CoA + dTDP-4-amino-4,6-dideoxy-D-galactose → CoA + dTDP-4-acetamido-4,6-dideoxy-D-galactose + H+ | cytosol | 2.3.1.210 | ECP03052939_RS20045 | -
DTDP-4-Dehydrorhamnose 3, 5-Epimerase | dTDP-4-dehydro-6-deoxy-alpha-D-glucose(2-) → dTDP-4-dehydro-6-deoxy-L-mannose(2-) | cytosol | 5.1.3.13 | ECP03052939_RS11020 | -
myristoyl-lipoteichoic acid synthesis (n=24), linked, N-acetylglucosamine substituted | Myristoyllipoteichoic acid (n=24), linked, unsubstituted + 24 UDP-N-acetyl-alpha-D-glucosamine(2-) ⇌ 24 H+ + Myristoyllipoteichoic acid (n=24), linked, N-acetyl-D-glucosamine + 24 UDP | cytosol | 2.7.8.- | ECP03052939_RS20015 | -
palmitoyl-lipoteichoic acid synthesis (n=24), linked, N-acetylglucosamine substituted | Palmitoyllipoteichoic acid (n=24), linked, unsubstituted + 24 UDP-N-acetyl-alpha-D-glucosamine(2-) ⇌ 24 H+ + Palmitoyllipoteichoic acid (n=24), linked, N-acetyl-D-glucosamine + 24 UDP | cytosol | 2.7.8.- | ECP03052939_RS20015 | -
stearoyl-lipoteichoic acid synthesis (n=24), linked, N-acetylglucosamine substituted | Stearoyllipoteichoic acid (n=24), linked, unsubstituted + 24 UDP-N-acetyl-alpha-D-glucosamine(2-) ⇌ 24 H+ + Stearoyllipoteichoic acid (n=24), linked, N-acetyl-D-glucosamine + 24 UDP | cytosol | 2.7.8.- | ECP03052939_RS20015 | -
anteisopentadecanoyl-lipoteichoic acid synthesis (n=24), linked, N-acetylglucosamine substituted | Anteisopentadecanoyllipoteichoic acid (n=24), linked, unsubstituted + 24 UDP-N-acetyl-alpha-D-glucosamine(2-) ⇌ Anteisopentadecanoyllipoteichoic acid (n=24), linked, N-acetyl-D-glucosamine + 24 H+ + 24 UDP | cytosol | 2.7.8.- | ECP03052939_RS20015 | -
anteisoheptadecanoyl-lipoteichoic acid synthesis (n=24), linked, N-acetylglucosamine substituted | Anteisoheptadecanoyllipoteichoic acid (n=24), linked, unsubstituted + 24 UDP-N-acetyl-alpha-D-glucosamine(2-) ⇌ Anteisoheptadecanoyllipoteichoic acid (n=24), linked, N-acetyl-D-glucosamine + 24 H+ + 24 UDP | cytosol | 2.7.8.- | ECP03052939_RS20015 | -
isotetradecanoyl-lipoteichoic acid synthesis (n=24), linked, N-acetylglucosamine substituted | Isotetradecanoyllipoteichoic acid (n=24), linked, unsubstituted + 24 UDP-N-acetyl-alpha-D-glucosamine(2-) ⇌ 24 H+ + Isotetradecanoyllipoteichoic acid (n=24), linked, N-acetyl-D-glucosamine + 24 UDP | cytosol | 2.7.8.- | ECP03052939_RS20015 | -
isopentadecanoyl-lipoteichoic acid synthesis (n=24), linked, N-acetylglucosamine substituted | Isopentadecanoyllipoteichoic acid (n=24), linked, unsubstituted + 24 UDP-N-acetyl-alpha-D-glucosamine(2-) ⇌ 24 H+ + Isopentadecanoyllipoteichoic acid (n=24), linked, N-acetyl-D-glucosamine + 24 UDP | cytosol | 2.7.8.- | ECP03052939_RS20015 | -
isohexadecanoyl-lipoteichoic acid synthesis (n=24), linked, N-acetylglucosamine substituted | Isohexadecanoyllipoteichoic acid (n=24), linked, unsubstituted + 24 UDP-N-acetyl-alpha-D-glucosamine(2-) ⇌ 24 H+ + Isohexadecanoyllipoteichoic acid (n=24), linked, N-acetyl-D-glucosamine + 24 UDP | cytosol | 2.7.8.- | ECP03052939_RS20015 | -
isoheptadecanoyl-lipoteichoic acid synthesis (n=24), linked, N-acetylglucosamine substituted | Isoheptadecanoyllipoteichoic acid (n=24), linked, unsubstituted + 24 UDP-N-acetyl-alpha-D-glucosamine(2-) ⇌ 24 H+ + Isoheptadecanoyllipoteichoic acid (n=24), linked, N-acetyl-D-glucosamine + 24 UDP | cytosol | 2.7.8.- | ECP03052939_RS20015 | -
UDP-N-acetylenolpyruvoylglucosamine reductase | H+ + NADPH + UDP-N-acetyl-3-O-(1-carboxyvinyl)-D-glucosamine → NADP+ + UDP-N-acetylmuramate | cytosol | 1.1.1.158 | ECP03052939_RS01000 | -
UDP-N-acetylmuramoyl-L-alanine synthetase | L-alanine + ATP + UDP-N-acetylmuramate → ADP + H+ + phosphate + UDP-N-acetylmuramoyl-L-alanine | cytosol | 6.3.2.8 | ECP03052939_RS00435 | -
UDP-N-acetylmuramoyl-L-alanyl-D-glutamate synthetase | ATP + D-Glutamate + UDP-N-acetylmuramoyl-L-alanine → ADP + H+ + phosphate + UDP-N-acetylmuramoyl-L-alanyl-D-glutamate | cytosol | 6.3.2.9 | ECP03052939_RS00420 | -
UDP-N-acetylmuramoyl-L-alanyl-D-glutamyl-meso-2,6-diaminopimelate synthetase | meso-2,6-Diaminoheptanedioate + ATP + UDP-N-acetylmuramoyl-L-alanyl-D-glutamate → ADP + H+ + phosphate + UDP-N-acetylmuramoyl-L-alanyl-D-gamma-glutamyl-meso-2,6-diaminopimelate | cytosol | 6.3.2.13 | ECP03052939_RS00405 | -
UDP-N-acetylmuramoyl-L-alanyl-D-glutamyl-meso-2,6-diaminopimeloyl-D-alanyl-D-alanine synthetase | D-Alanyl-D-alanine + ATP + UDP-N-acetylmuramoyl-L-alanyl-D-gamma-glutamyl-meso-2,6-diaminopimelate → ADP + H+ + phosphate + UDP-N-acetylmuramoyl-L-alanyl-D-glutamyl-meso-2,6-diaminopimeloyl-D-alanyl-D-alanine | cytosol | 6.3.2.15 | - | -
phospho-N-acetylmuramoyl-pentapeptide-transferase (meso-2,6-diaminopimelate) | Undecaprenyl phosphate + UDP-N-acetylmuramoyl-L-alanyl-D-glutamyl-meso-2,6-diaminopimeloyl-D-alanyl-D-alanine → Undecaprenyl-diphospho-N-acetylmuramoyl-L-alanyl-D-glutamyl-meso-2,6-diaminopimeloyl-D-alanyl-D-alanine + UMP | cytosol | 2.7.8.13 | ECP03052939_RS00415 | -
UDP-N-acetylglucosamine-N-acetylmuramyl-(pentapeptide)pyrophosphoryl-undecaprenol N-acetylglucosamine transferase | UDP-N-acetyl-alpha-D-glucosamine(2-) + Undecaprenyl-diphospho-N-acetylmuramoyl-L-alanyl-D-glutamyl-meso-2,6-diaminopimeloyl-D-alanyl-D-alanine → H+ + Undecaprenyl-diphospho-N-acetylmuramoyl-(N-acetylglucosamine)-L-ala-D-glu-meso-2,6-diaminopimeloyl-D-ala-D-ala + UDP | cytosol | 2.4.1.227 | ECP03052939_RS00430 | -
glutamine synthetase (uaagmda) | ATP + Ammonium + Undecaprenyl-diphospho-N-acetylmuramoyl-(N-acetylglucosamine)-L-ala-D-glu-meso-2,6-diaminopimeloyl-D-ala-D-ala → ADP + H+ + phosphate + Undecaprenyl-diphospho-N-acetylmuramoyl-(N-acetylglucosamine)-L-alanyl-D-glutaminyl-meso-2,6-diaminopimeloyl-D-alanyl-D-alanine | cytosol | 6.3.1.2 | ECP03052939_RS20450 | -
Peptidoglycan subunit synthesis | Peptidoglycan polymer (n-1 subunits) + H+ + Undecaprenyl-diphospho-N-acetylmuramoyl-(N-acetylglucosamine)-L-ala-D-glu-meso-2,6-diaminopimeloyl-D-ala-D-ala → Peptidoglycan polymer (n subunits) + CO2 + Undecaprenyl diphosphate | cytosol | - | ECP03052939_RS00730 or ECP03052939_RS18010 | -
undecaprenyl-diphosphatase | H2O + Undecaprenyl diphosphate → H+ + phosphate + Undecaprenyl phosphate | cytosol | 3.6.1.27 | ECP03052939_RS16365 | -
UDP-N-acetylglucosamine:undecaprenylphosphate N-acetylglucosamine -1-phosphate transferase | UDP-N-acetyl-alpha-D-glucosamine(2-) + Undecaprenyl phosphate → UMP + Undecaprenyl diphospho N-acetyl-glucosamine | cytosol | 2.7.8.33 | ECP03052939_RS20015 | -
phospho-N-acetylmuramoyl-pentapeptide-transferase (gamma-glutamate) | UDP-N-acetylmuramoyl-L-alanyl-gamma-D-glutamyl-L-lysyl-D-alanyl-D-alanine + Undecaprenyl phosphate → Undecaprenyl-diphospho-N-acetylmuramoyl-L-alanyl-gamma-D-glutamyl-L-lysyl-D-alanyl-D-alanine + UMP | cytosol | 2.7.8.13 | ECP03052939_RS00415 | -
UDP-N-acetylglucosamine-N-acetylmuramyl-(pentapeptide)pyrophosphoryl-undecaprenol N-acetylglucosamine transferase | Undecaprenyl-diphospho-N-acetylmuramoyl-L-alanyl-gamma-D-glutamyl-L-lysyl-D-alanyl-D-alanine + UDP-N-acetyl-alpha-D-glucosamine(2-) → H+ + Undecaprenyl-diphospho-N-acetylmuramoyl-(N-acetylglucosamine)-L-alanyl-gamma-D-glutamyl-L-lysyl-D-alanyl-D-alanine + UDP | cytosol | 2.4.1.227 | ECP03052939_RS00430 | -
glutamine synthetase (uaaGgla) | ATP + Ammonium + Undecaprenyl-diphospho-N-acetylmuramoyl-(N-acetylglucosamine)-L-alanyl-gamma-D-glutamyl-L-lysyl-D-alanyl-D-alanine → ADP + H+ + phosphate + Undecaprenyl-diphospho-N-acetylmuramoyl-(N-acetylglucosamine)-L-alanyl-D-isoglutaminyl-L-lysyl-D-alanyl-D-alanine | cytosol | 6.3.1.2 | ECP03052939_RS20450 | -
Undecaprenyl diphosphate synthase | Farnesyl diphosphate + 8 Isopentenyl diphosphate → 8 Diphosphate + Undecaprenyl diphosphate | cytosol | 2.5.1.31 | ECP03052939_RS00845 | -
URFGTT | 2-Octaprenyl-6-methoxy-1,4-benzoquinone + S-Adenosyl-L-methionine → 2-Octaprenyl-3-methyl-6-methoxy-1,4-benzoquinone + S-Adenosyl-L-homocysteine + H+ | cytosol | 2.1.1.- | 1116097.3.3934_13.peg | -